Rhizobium leguminosarum bv. viciae 3841 SEED model (ModelSEED/ProjectNotebooks): Reactions with no subsystem (part 6 of 6)
Organism: Rhizobium johnstonii 3841
639 reactions and 647 genes.

514. 4-Guanidinobutanamide amidohydrolase, EC 3.5.1.4
   H2O + 4-Guanidinobutanamide → NH3 + 4-Guanidinobutanoate  (cytosol)
   Genes: peg.6142

515. Guanosine-3',5'-bis(diphosphate) 3'-pyrophosphohydrolase, EC 3.1.7.2
   H2O + Guanosine 3',5'-bis(diphosphate) → PPi + GDP  (cytosol)
   Genes: peg.1573 and peg.6352

516. 2-phenylacetamide amidohydrolase, EC 3.5.1.4
   H2O + H+ + 2-Phenylacetamide ⇌ NH3 + PACT  (cytosol)
   Genes: peg.6142

517. cytochrome oxidase bo3 (ubiquinol-8: 2.5 protons)
   0.5 O2 [cytosol] + 2.5 H+ [cytosol] + Ubiquinol-8 [cytosol] → H2O [cytosol] + 2.5 H+ [extracellular] + Ubiquinone-8 [cytosol]
   Genes: (peg.3600 and peg.3601) or (peg.4585) or (peg.5137) or (peg.5138) or (peg.5139) or (peg.7244 and peg.7245) or (peg.7246 and peg.7247)

518. cytochrome-c oxidase (H+/e- = 2), EC 1.9.3.1
   0.5 O2 [cytosol] + 6 H+ [cytosol] + 2 Cytochrome c2+ [cytosol] ⇌ H2O [cytosol] + 4 H+ [extracellular] + 2 Cytochrome c3+ [cytosol]
   Genes: peg.1072 and peg.1073 and peg.1077 and peg.4272

519. nitrate transport in via proton symport
   H+ [extracellular] + Nitrate [extracellular] ⇌ H+ [cytosol] + Nitrate [cytosol]
   Genes: peg.2073

520. rxn00574
   2 H+ + Nitrate → H2O + Nitrite  (cytosol)
   Genes: none (spontaneous)

521. Thiosulfate-ABC transport, EC 3.6.3.25, 7.3.2.d
   H2O [cytosol] + ATP [cytosol] + H2S2O3 [extracellular] → ADP [cytosol] + Phosphate [cytosol] + H+ [cytosol] + H2S2O3 [cytosol]
   Genes: (peg.5452) or (peg.5455)

522. Proton sodium antiport
   H+ [cytosol] + Na+ [extracellular] ⇌ H+ [extracellular] + Na+ [cytosol]
   Genes: (peg.3120) or (peg.5894)

523. Dipeptide transport via ABC system (gly-met), EC 3.6.3.23, 3.A.1.5.-
   H2O [cytosol] + ATP [cytosol] + Gly-Met [extracellular] → ADP [cytosol] + Phosphate [cytosol] + H+ [cytosol] + Gly-Met [cytosol]
   Genes: (peg.3662 and peg.3663 and peg.3664 and peg.3665 and peg.3666) or (peg.4785 and peg.4786 and peg.4787 and peg.4788 and peg.4789) or (peg.5871) or (peg.6035) or (peg.7073) or (peg.7074) or (peg.7389) or (peg.823) or (peg.824 and peg.825 and peg.826 and peg.827)

524. mRNA synthesis
   0.7706 ATP + 0.9496 GTP + 0.5853 CTP + 0.6331 UTP ⇌ 2.9386 PPi + mRNA  (cytosol)
   Genes: peg.142 and peg.1578 and peg.1850 and peg.1851 and peg.1882 and peg.3515 and peg.3612 and peg.4084 and peg.4686 and peg.484

525. UDP-N-acetyl-D-glucosamine 4-epimerase, EC 5.1.3.7
   UDP-N-acetylglucosamine ⇌ UDP-N-acetyl-D-galactosamine  (cytosol)
   Genes: (peg.1843) or (peg.3413) or (peg.4105) or (peg.4131) or (peg.4797) or (peg.5815 and peg.91) or (peg.5834) or (peg.597) or (peg.645) or (peg.6476) or (peg.7121) or (peg.858)

526. alpha-D-Glucose 6-phosphate ketol-isomerase, EC 5.1.3.15
   D-glucose-6-phosphate ⇌ beta-D-Glucose 6-phosphate  (cytosol)
   Genes: peg.536

527. (S)-Hydroxyhexanoyl-CoA:NAD+ oxidoreductase, EC 1.1.1.35
   NAD + (S)-Hydroxyhexanoyl-CoA ⇌ NADH + H+ + 3-Oxohexanoyl-CoA  (cytosol)
   Genes: peg.4459

528. rxn03838, EC 3.2.1.22
   H2O + Manninotriose ⇌ Galactose + Melibiose  (cytosol)
   Genes: (peg.5331) or (peg.5337) or (peg.5961)

529. Raffinose galactohydrolase, EC 3.2.1.22
   H2O + Melitose ⇌ Sucrose + Galactose  (cytosol)
   Genes: (peg.5331) or (peg.5337) or (peg.5961)

530. a-galactosidase (stachyose), EC 3.2.1.22
   H2O + Stachyose ⇌ Galactose + Melitose  (cytosol)
   Genes: (peg.5331) or (peg.5337) or (peg.5961)

531. Dipeptide transport via ABC system (ala-his), EC 3.6.3.23, 3.A.1.5.-
   H2O [cytosol] + ATP [cytosol] + Ala-His [extracellular] → ADP [cytosol] + Phosphate [cytosol] + H+ [cytosol] + Ala-His [cytosol]
   Genes: (peg.3662 and peg.3663 and peg.3664 and peg.3665 and peg.3666) or (peg.4785 and peg.4786 and peg.4787 and peg.4788 and peg.4789) or (peg.5871) or (peg.6035) or (peg.7073) or (peg.7074) or (peg.7389) or (peg.823) or (peg.824 and peg.825 and peg.826 and peg.827)

532. (S)-3-Hydroxyhexadecanoyl-CoA hydro-lyase, EC 4.2.1.17
   (S)-3-Hydroxyhexadecanoyl-CoA ⇌ H2O + (2E)-Hexadecenoyl-CoA  (cytosol)
   Genes: (peg.1018) or (peg.1939) or (peg.5122) or (peg.5781)

533. acyl-CoA dehydrogenase (hexadecanoyl-CoA), EC 1.3.99.3
   NADH + H+ + (2E)-Hexadecenoyl-CoA → NAD + Palmitoyl-CoA  (cytosol)
   Genes: (peg.6791) or (peg.6870)

534. D-Xylose-ABC transport
   H2O [cytosol] + ATP [cytosol] + Xylose [extracellular] → ADP [cytosol] + Phosphate [cytosol] + H+ [cytosol] + Xylose [cytosol]
   Genes: peg.4310 and peg.4311

535. Gly-Leu ABC transporters, EC 3.A.1.5.-
   H2O [cytosol] + ATP [cytosol] + Gly-Leu [extracellular] → ADP [cytosol] + Phosphate [cytosol] + Gly-Leu [cytosol]
   Genes: (peg.3662 and peg.3663 and peg.3664 and peg.3665 and peg.3666) or (peg.4785 and peg.4786 and peg.4787 and peg.4788 and peg.4789) or (peg.5871) or (peg.6035) or (peg.7073) or (peg.7074) or (peg.7389) or (peg.823) or (peg.824 and peg.825 and peg.826 and peg.827)

536. L-Aspartate-ABC transport, EC 3.6.3.21
   H2O [cytosol] + ATP [cytosol] + L-Aspartate [extracellular] → ADP [cytosol] + Phosphate [cytosol] + L-Aspartate [cytosol] + H+ [cytosol]
   Genes: peg.4623 and peg.6922

537. salicylate,NADH:oxygen oxidoreductase, EC 1.14.13.1
   NADH + O2 + 2 H+ + 3-Methylsalicylate → H2O + NAD + CO2 + 3-Methylcatechol  (cytosol)
   Genes: peg.2288

538. Acylamide aminohydrolase, EC 3.5.1.4
   H2O + Benzamide → NH3 + Benzoate  (cytosol)
   Genes: peg.6142

539. Butanoyl-CoA:oxygen 2-oxidoreductase, EC 1.3.3.6
   FAD + Butyryl-CoA ⇌ Crotonyl-CoA + FADH2  (cytosol)
   Genes: peg.6791

540. Lead (Pb+2) ABC transporter
   H2O [cytosol] + ATP [cytosol] + Pb [cytosol] → ADP [cytosol] + Phosphate [cytosol] + H+ [cytosol] + Pb [extracellular]
   Genes: (peg.1980) or (peg.4401) or (peg.5107) or (peg.5420)

541. cobalt transport in/out via permease (no H+)
   Co2+ [extracellular] → Co2+ [cytosol]
   Genes: peg.970

542. salicylate,NADH:oxygen oxidoreductase (1-hydroxylating,, EC 1.14.13.1
   NADH + O2 + 2 H+ + SALC → H2O + NAD + CO2 + Catechol  (cytosol)
   Genes: peg.2288

543. Dipeptide transport via ABC system (ala-asp), EC 3.6.3.23, 3.A.1.5.-
   H2O [cytosol] + ATP [cytosol] + ala-L-asp-L [extracellular] → ADP [cytosol] + Phosphate [cytosol] + H+ [cytosol] + ala-L-asp-L [cytosol]
   Genes: (peg.3662 and peg.3663 and peg.3664 and peg.3665 and peg.3666) or (peg.4785 and peg.4786 and peg.4787 and peg.4788 and peg.4789) or (peg.5871) or (peg.6035) or (peg.7073) or (peg.7074) or (peg.7389) or (peg.823) or (peg.824 and peg.825 and peg.826 and peg.827)

544. Acetamide amidohydrolase, EC 3.5.1.4
   H2O + Acetamide → NH3 + Acetate  (cytosol)
   Genes: peg.6142

545. Glucose dehydrogenase (ubiquinone-8 as acceptor)
   H2O [extracellular] + D-Glucose [extracellular] + Ubiquinone-8 [cytosol] → H+ [extracellular] + GLCN [extracellular] + Ubiquinol-8 [cytosol]
   Genes: peg.1411

546. dihydrolipoylprotein:NAD+ oxidoreductase, EC 1.8.1.4
   NAD + Dihydrolipolprotein ⇌ NADH + H+ + Lipoylprotein  (cytosol)
   Genes: peg.2661 and peg.2662

547. FACOAL160(ISO), EC 6.2.1.3
   ATP + CoA + H+ + fa6 → PPi + AMP + fa6coa  (cytosol)
   Genes: (peg.1042) or (peg.537) or (peg.6075) or (peg.6202)

548. 2-Amino-4-hydroxy-6-(erythro-1,2,3-trihydroxypropyl), EC 3.1.3.1
   3 H2O + 7,8-Dihydroneopterin 3'-triphosphate → 3 Phosphate + 3 H+ + Dihydroneopterin  (cytosol)
   Genes: (peg.1769) or (peg.4850)

549. chromate transport out via proton antiport, EC 2.A.51.-.-
   H+ [extracellular] + chromate [cytosol] ⇌ H+ [cytosol] + chromate [extracellular]
   Genes: peg.3290

550. maltohexaose transport via ABC system
   H2O [cytosol] + ATP [cytosol] + Maltohexaose [extracellular] → ADP [cytosol] + Phosphate [cytosol] + H+ [cytosol] + Maltohexaose [cytosol]
   Genes: (peg.108) or (peg.2996) or (peg.3930) or (peg.3940) or (peg.3986 and peg.3987 and peg.3988) or (peg.5447) or (peg.5448) or (peg.5569) or (peg.5717) or (peg.5737) or (peg.5743) or (peg.5744) or (peg.5745) or (peg.5746) or (peg.5928) or (peg.5929) or (peg.5931) or (peg.6360) or (peg.6362 and peg.6363) or (peg.7091) or (peg.7250)

551. Maltose-ABC transport, EC 3.6.3.18, 3.6.3.19, 3.A.1.1.-
   H2O [cytosol] + ATP [cytosol] + Maltose [extracellular] → ADP [cytosol] + Phosphate [cytosol] + H+ [cytosol] + Maltose [cytosol]
   Genes: (peg.108) or (peg.2996 and peg.3986 and peg.3987 and peg.3988) or (peg.2996 and peg.5447) or (peg.2996 and peg.5717) or (peg.2996 and peg.5744) or (peg.2996 and peg.5745) or (peg.2996 and peg.5928) or (peg.2996 and peg.5929) or (peg.2996 and peg.6362 and peg.6363) or (peg.3930) or (peg.3940) or (peg.3986 and peg.3987 and peg.3988) or (peg.3986 and peg.3987 and peg.3988 and peg.5743) or (peg.5447 and peg.5743) or (peg.5448) or (peg.5569) or (peg.5717 and peg.5743) or (peg.5737) or (peg.5743 and peg.5744) or (peg.5743 and peg.5745) or (peg.5743 and peg.5928) or (peg.5743 and peg.5929) or (peg.5743 and peg.6362 and peg.6363) or (peg.5746) or (peg.5931) or (peg.6085) or (peg.6087 and peg.6088) or (peg.6087 and peg.6256) or (peg.6360) or (peg.7091) or (peg.7250)

552. L-Proline-ABC transport, EC 3.6.3.22
   H2O [cytosol] + ATP [cytosol] + L-Proline [extracellular] → ADP [cytosol] + Phosphate [cytosol] + H+ [cytosol] + L-Proline [cytosol]
   Genes: (peg.3651) or (peg.6212) or (peg.6213) or (peg.6214) or (peg.6231) or (peg.6232 and peg.6233) or (peg.6573) or (peg.6574)

553. Gly-Phe ABC transporters, EC 3.A.1.5.-
   H2O [cytosol] + ATP [cytosol] + Gly-Phe [extracellular] → ADP [cytosol] + Phosphate [cytosol] + Gly-Phe [cytosol]
   Genes: (peg.3662 and peg.3663 and peg.3664 and peg.3665 and peg.3666) or (peg.4785 and peg.4786 and peg.4787 and peg.4788 and peg.4789) or (peg.5871) or (peg.6035) or (peg.7073) or (peg.7074) or (peg.7389) or (peg.823) or (peg.824 and peg.825 and peg.826 and peg.827)

554. L-malate transport in via proton symport, EC 2.A.56.-.-
   H+ [extracellular] + L-Malate [extracellular] ⇌ H+ [cytosol] + L-Malate [cytosol]
   Genes: (peg.3537) or (peg.5979)

555. Thiamin-ABC transport, EC 7.6.2.p
   H2O [cytosol] + ATP [cytosol] + Thiamin [extracellular] → ADP [cytosol] + Phosphate [cytosol] + H+ [cytosol] + Thiamin [cytosol]
   Genes: peg.4539

556. 2',3'-Cyclic AMP 3'-nucleotidohydrolase, EC 3.1.4.16
   H2O + 2',3'-Cyclic AMP → 3'-AMP  (cytosol)
   Genes: peg.2043

557. (S)-3-Hydroxydodecanoyl-CoA hydro-lyase, EC 4.2.1.17
   (S)-3-Hydroxydodecanoyl-CoA ⇌ H2O + (2E)-Dodecenoyl-CoA  (cytosol)
   Genes: (peg.1018) or (peg.1939) or (peg.5122) or (peg.5781)

558. acyl-CoA dehydrogenase (dodecanoyl-CoA), EC 1.3.99.3
   NADH + H+ + (2E)-Dodecenoyl-CoA → NAD + Lauroyl-CoA  (cytosol)
   Genes: (peg.6791) or (peg.6870)

559. Formate:NAD+ oxidoreductase, EC 1.2.1.2
   NAD + Formate → NADH + CO2  (cytosol)
   Genes: (peg.4529) or (peg.6207)

560. Putrescine-ABC transport, EC 3.6.3.31
   H2O [cytosol] + ATP [cytosol] + Putrescine [extracellular] → ADP [cytosol] + Phosphate [cytosol] + H+ [cytosol] + Putrescine [cytosol]
   Genes: (peg.2092 and peg.2093 and peg.2094 and peg.2095 and peg.6133 and peg.806 and peg.808 and peg.809) or (peg.2092 and peg.2093 and peg.2094 and peg.2095 and peg.806 and peg.807 and peg.808 and peg.809) or (peg.4004 and peg.4005 and peg.4006 and peg.4007 and peg.6133 and peg.806 and peg.808 and peg.809) or (peg.4004 and peg.4005 and peg.4006 and peg.4007 and peg.806 and peg.807 and peg.808 and peg.809) or (peg.4327 and peg.4328 and peg.4329 and peg.4330 and peg.6133 and peg.806 and peg.808 and peg.809) or (peg.4327 and peg.4328 and peg.4329 and peg.4330 and peg.806 and peg.807 and peg.808 and peg.809) or (peg.5875 and peg.5876 and peg.5877 and peg.6133 and peg.806 and peg.808 and peg.809) or (peg.5875 and peg.5876 and peg.5877 and peg.806 and peg.807 and peg.808 and peg.809) or (peg.5878 and peg.6133 and peg.806 and peg.808 and peg.809) or (peg.5878 and peg.806 and peg.807 and peg.808 and peg.809)

561. (S)-Hydroxyoctanoyl-CoA hydro-lyase, EC 4.2.1.17
   (S)-Hydroxyoctanoyl-CoA ⇌ H2O + (2E)-Octenoyl-CoA  (cytosol)
   Genes: (peg.1018) or (peg.1939) or (peg.5122) or (peg.5781)

562. acyl-CoA dehydrogenase (octanoyl-CoA), EC 1.3.99.3
   NADH + H+ + (2E)-Octenoyl-CoA → NAD + Octanoyl-CoA  (cytosol)
   Genes: (peg.6791) or (peg.6870)

563. (S)-Dihydroorotate:oxygen oxidoreductase, EC 1.3.3.1
   O2 + S-Dihydroorotate → H2O2 + Orotate  (cytosol)
   Genes: peg.611

564. (S)-3-Hydroxytetradecanoyl-CoA:NAD+ oxidoreductase, EC 1.1.1.35
   NAD + (S)-3-Hydroxytetradecanoyl-CoA ⇌ NADH + H+ + 3-Oxotetradecanoyl-CoA  (cytosol)
   Genes: peg.4459

565. Dipeptide transport via ABC system (ala-thr), EC 3.A.1.5.-
   H2O [cytosol] + ATP [cytosol] + ala-L-Thr-L [extracellular] → ADP [cytosol] + Phosphate [cytosol] + H+ [cytosol] + ala-L-Thr-L [cytosol]
   Genes: (peg.3662 and peg.3663 and peg.3664 and peg.3665 and peg.3666) or (peg.4785 and peg.4786 and peg.4787 and peg.4788 and peg.4789) or (peg.5871) or (peg.6035) or (peg.7073) or (peg.7074) or (peg.7389) or (peg.823) or (peg.824 and peg.825 and peg.826 and peg.827)

566. Lysophospholipase L1 (2-acylglycerophosphoethanolamine, n-C18:0) (periplasm), EC 3.1.1.5
   H2O + H+ + L-2-Lysophosphatidylethanolamine → Glycerophosphoethanolamine + ocdca_C18H35O2  (cytosol)
   Genes: (peg.3444) or (peg.4224)

567. D-Methionine-ABC transport, EC 7.4.2.j
   H2O [cytosol] + ATP [cytosol] + D-Methionine [extracellular] → ADP [cytosol] + Phosphate [cytosol] + H+ [cytosol] + D-Methionine [cytosol]
   Genes: (peg.2751 and peg.7268 and peg.7270) or (peg.7268 and peg.7269 and peg.7270)

568. Dipeptide transport via ABC system (gly-pro-L), EC 3.A.1.5.-
   H2O [cytosol] + ATP [cytosol] + gly-pro-L [extracellular] → ADP [cytosol] + Phosphate [cytosol] + H+ [cytosol] + gly-pro-L [cytosol]
   Genes: (peg.3662 and peg.3663 and peg.3664 and peg.3665 and peg.3666) or (peg.4785 and peg.4786 and peg.4787 and peg.4788 and peg.4789) or (peg.5871) or (peg.6035) or (peg.7073) or (peg.7074) or (peg.7389) or (peg.823) or (peg.824 and peg.825 and peg.826 and peg.827)

569. aminopeptidase, EC 3.4.11.2
   H2O + gly-pro-L → Glycine + H+ + L-Proline  (cytosol)
   Genes: (peg.1507) or (peg.1639) or (peg.2156) or (peg.240) or (peg.3681)

570. ITP:cytidine 5'-phosphotransferase, EC 2.7.1.48
   ITP + Cytidine ⇌ CMP + IDP  (cytosol)
   Genes: peg.121

571. Nicotinate D-ribonucleotide phosphohydrolase, EC 3.1.3.5
   H2O + Nicotinate ribonucleotide → Phosphate + H+ + Nicotinate D-ribonucleoside  (cytosol)
   Genes: peg.4209

572. Nicotinate D-ribonucleoside:orthophosphate ribosyltransferase, EC 2.4.2.1
   Phosphate + Nicotinate D-ribonucleoside ⇌ Niacin + Ribose 1-phosphate  (cytosol)
   Genes: peg.219

573. N-Ribosylnicotinamide:orthophosphate ribosyltransferase, EC 2.4.2.1
   Phosphate + N-Ribosylnicotinamide ⇌ Nicotinamide + Ribose 1-phosphate  (cytosol)
   Genes: peg.219

574. L-Glutamate-ABC transport, EC 3.6.3.21
   H2O [cytosol] + ATP [cytosol] + L-Glutamate [extracellular] → ADP [cytosol] + Phosphate [cytosol] + L-Glutamate [cytosol] + H+ [cytosol]
   Genes: peg.4623 and peg.6922

575. Nicotinamide ribonucleotide phosphohydrolase, EC 3.1.3.5
   H2O + Nicotinamide ribonucleotide → Phosphate + H+ + N-Ribosylnicotinamide  (cytosol)
   Genes: peg.4209

576. Pyrophosphate phosphohydrolase, EC 3.6.1.1
   H2O + PPi → 2 Phosphate + 2 H+  (cytosol)
   Genes: peg.4639

577. PIt6, EC 2.A.20.-.-
   Phosphate [cytosol] + H+ [cytosol] → Phosphate [extracellular] + H+ [extracellular]
   Genes: (peg.5719) or (peg.6838) or (peg.901)

578. Taurine-ABC transport, EC 3.6.3.36, 3.A.1.17.-
   H2O [cytosol] + ATP [cytosol] + Taurine [extracellular] → ADP [cytosol] + Phosphate [cytosol] + H+ [cytosol] + Taurine [cytosol]
   Genes: (peg.2859 and peg.2860 and peg.2862) or (peg.6893) or (peg.6894)

579. salicylate,NADH:oxygen oxidoreductase, EC 1.14.13.1
   NADH + O2 + 2 H+ + m-Cresotic acid → H2O + NAD + CO2 + 4-Methylcatechol  (cytosol)
   Genes: peg.2288

580. Dipeptide transport via ABC system (ala-gln), EC 3.6.3.23, 3.A.1.5.-
   H2O [cytosol] + ATP [cytosol] + Ala-Gln [extracellular] → ADP [cytosol] + Phosphate [cytosol] + H+ [cytosol] + Ala-Gln [cytosol]
   Genes: (peg.3662 and peg.3663 and peg.3664 and peg.3665 and peg.3666) or (peg.4785 and peg.4786 and peg.4787 and peg.4788 and peg.4789) or (peg.5871) or (peg.6035) or (peg.7073) or (peg.7074) or (peg.7389) or (peg.823) or (peg.824 and peg.825 and peg.826 and peg.827)

581. D-AlanineD-Alanine ligase (ADP-forming), EC 6.3.2.4
   ATP + 2 D-Alanine → ADP + Phosphate + H+ + Ala-Ala  (cytosol)
   Genes: (peg.2897) or (peg.3410)

582. UDP-N-acetylmuramoyl-L-alanyl-D-glutamyl-meso-2,6-, EC 6.3.2.10
   ATP + Ala-Ala + UDP-N-acetylmuramoyl-L-alanyl-D-gamma-glutamyl-meso-2-6-diaminopimelate → ADP + Phosphate + H+ + UDP-N-acetylmuramoyl-L-alanyl-D-glutamyl-6-carboxy-L-lysyl-D-alanyl- D-alanine  (cytosol)
   Genes: peg.3420

583. L-Isoleucine-ABC transport, EC 3.6.3.22
   H2O [cytosol] + ATP [cytosol] + L-Isoleucine [extracellular] → ADP [cytosol] + Phosphate [cytosol] + H+ [cytosol] + L-Isoleucine [cytosol]
   Genes: (peg.2939 and peg.2941) or (peg.3872 and peg.3873 and peg.3874 and peg.3875) or (peg.6109) or (peg.7226)

584. AMID5, EC 3.5.1.4
   H2O + Acrylamide → NH3 + Acrylate  (cytosol)
   Genes: peg.6142

585. reduced ferredoxin:dinitrogen oxidoreductase (ATP-hydrolysing), EC 1.18.6.1
   16 H2O + 16 ATP + N2 + 8 Reducedferredoxin ⇌ 16 ADP + 16 Phosphate + 2 NH3 + 6 H+ + 8 Oxidizedferredoxin + H2  (cytosol)
   Genes: (peg.6653) or (peg.6654) or (peg.6655)

586. hydrogenase (ubiquinone-8: 2 protons), EC 1.18.99.1
   2 H+ [cytosol] + H2 [cytosol] + Ubiquinone-8 [cytosol] → 2 H+ [extracellular] + Ubiquinol-8 [cytosol]
   Genes: peg.5382 and peg.5383 and peg.5386 and peg.5387 and peg.7246

587. ATP phosphohydrolase (protein-secreting), EC 3.6.1.3
   H2O + ATP → ADP + Phosphate + H+  (cytosol)
   Genes: none (spontaneous)

588. 2-Oxo-4-methyl-3-carboxypentanoate decarboxylation
   H+ + 2-isopropyl-3-oxosuccinate → CO2 + 4MOP  (cytosol)
   Genes: none (spontaneous)

589. rxn04132
   H2O + 5-Hydroxyisourate → CO2 + (R)-Allantoin  (cytosol)
   Genes: none (spontaneous)

590. rxn04133
   H2O + 5-Hydroxyisourate → CO2 + (S)(+)-Allantoin_C4H6N4O3  (cytosol)
   Genes: none (spontaneous)

591. Allantoin amidohydrolase, EC 3.5.2.5
   H2O + (S)(+)-Allantoin_C4H6N4O3 ⇌ H+ + Allantoate  (cytosol)
   Genes: peg.393

592. H2Ot5
   H2O [cytosol] → H2O [extracellular]
   Genes: none (spontaneous)

593. CO2 transport via diffusion
   CO2 [extracellular] ⇌ CO2 [cytosol]
   Genes: none (spontaneous)

594. O2 transport via diffusion
   O2 [extracellular] ⇌ O2 [cytosol]
   Genes: none (spontaneous)

595. L-glutamate 5-semialdehyde dehydratase (spontaneous)
   L-Glutamate5-semialdehyde → H2O + H+ + 1-Pyrroline-5-carboxylate  (cytosol)
   Genes: none (spontaneous)

596. rxn05116
   H+ + 2-Amino-3-oxo-4-phosphonooxybutyrate → CO2 + 3-Amino-2-oxopropyl phosphate  (cytosol)
   Genes: none (spontaneous)

597. rxn03012, EC 3.5.99.-
   L-2-Amino-6-oxopimelate → H2O + H+ + tetrahydrodipicolinate  (cytosol)
   Genes: none (spontaneous)

598. carbamate hydro-lyase, EC 4.2.1.104
   2 H+ + Carbamate ⇌ CO2 + NH3  (cytosol)
   Genes: none (spontaneous)

599. L-2-amino-3-oxobutanoate decarboxylation (spontaneous)
   H+ + L-2-Amino-acetoacetate → CO2 + Aminoacetone  (cytosol)
   Genes: none (spontaneous)

600. rxn04457
   H+ + 5-Hydroxy-2-oxo-4-ureido-2,5-dihydro-1H-imidazole-5-carboxylate → CO2 + (R)-Allantoin  (cytosol)
   Genes: none (spontaneous)

601. rxn04456, EC 4.1.1.-
   H+ + 5-Hydroxy-2-oxo-4-ureido-2,5-dihydro-1H-imidazole-5-carboxylate → CO2 + (S)(+)-Allantoin_C4H6N4O3  (cytosol)
   Genes: none (spontaneous)

602. 2-Aminoadipate 6-semialdehyde, EC 1.4.1.18
   2-Aminoadipate 6-semialdehyde → H2O + H+ + delta1-Piperideine-6-L-carboxylate  (cytosol)
   Genes: none (spontaneous)

603. 6-Amino-2-oxohexanoate cyclation
   2-Oxo-6-aminocaproate → H2O + H+ + delta1-Piperideine-2-carboxylate  (cytosol)
   Genes: none (spontaneous)

604. Urea transport via facilitate diffusion
   Urea [extracellular] ⇌ Urea [cytosol]
   Genes: none (spontaneous)

605. magnesium transport via ABC system, EC 3.6.3.2, 7.2.2.m
   H2O [cytosol] + ATP [cytosol] + Mg [extracellular] → ADP [cytosol] + Phosphate [cytosol] + H+ [cytosol] + Mg [cytosol]
   Genes: UNIVERSAL

606. Fe3+-ABC transport, EC 3.6.3.30, 7.2.2.e
   H2O [cytosol] + ATP [cytosol] + fe3 [extracellular] → ADP [cytosol] + Phosphate [cytosol] + H+ [cytosol] + fe3 [cytosol]
   Genes: UNIVERSAL

607. Fe(II):oxygen oxidoreductase, EC 1.16.3.1
   O2 + 4 H+ + 4 Fe2+ ⇌ 2 H2O + 4 fe3  (cytosol)
   Genes: peg.366

608. iron (II) transport via ABC system
   H2O [cytosol] + ATP [cytosol] + Fe2+ [extracellular] → ADP [cytosol] + Phosphate [cytosol] + H+ [cytosol] + Fe2+ [cytosol]
   Genes: UNIVERSAL

609. UDP-2,3-bis(3-hydroxytetradecanoyl)glucosamine diphosphatase, EC 3.6.1.-
   H2O + UDP-2,3-bis(3-hydroxytetradecanoyl)glucosamine → UMP + Lipid X  (cytosol)
   Genes: INITIAL GAP FILLING

610. alpha-ribazole 5-phosphate phosphatase, EC 3.1.3.73
   H2O + alpha-Ribazole 5'-phosphate → Phosphate + H+ + alpha-Ribazole  (cytosol)
   Genes: INITIAL GAP FILLING

611. sedoheptulose 7-phosphate isomerase, EC 5.-.-.-
   Sedoheptulose7-phosphate ⇌ D-Glycero-D-manno-heptose7-phosphate  (cytosol)
   Genes: INITIAL GAP FILLING

612. D-glycero-D-manno-heptose 7-phosphate kinase, EC 2.7.-.-
   ATP + D-Glycero-D-manno-heptose7-phosphate ⇌ ADP + D-Glycero-D-manno-heptose1-7-bisphosphate  (cytosol)
   Genes: INITIAL GAP FILLING

613. D-glycero-D-manno-heptose 1,7-bisphosphate phosphatase, EC 3.1.-.-
   H2O + D-Glycero-D-manno-heptose1-7-bisphosphate → Phosphate + H+ + D-Glycero-D-manno-heptose1-phosphate  (cytosol)
   Genes: INITIAL GAP FILLING

614. D-glycero-D-manno-hepose 1-phosphate adenyltransferase, EC 2.7.-.-
   ATP + D-Glycero-D-manno-heptose1-phosphate ⇌ PPi + ADP-D-glycero-D-manno-heptose  (cytosol)
   Genes: INITIAL GAP FILLING

615. ADP-D-glycero-D-manno-heptose 6-epimerase, EC 5.1.3.20
   ADP-D-glycero-D-manno-heptose ⇌ ADP-L-glycero-D-manno-heptose  (cytosol)
   Genes: INITIAL GAP FILLING

616. heptosyltransferase I (LPS core synthesis), EC 2.4.1.-
   kdo2-lipid a + ADP-L-glycero-D-manno-heptose ⇌ ADP + heptosyl-kdo2-lipidA  (cytosol)
   Genes: INITIAL GAP FILLING

617. heptosyltransferase II (LPS core synthesis), EC 2.4.1.-
   ADP-L-glycero-D-manno-heptose + heptosyl-kdo2-lipidA ⇌ ADP + heptosyl-heptosyl-kdo2-lipidA  (cytosol)
   Genes: INITIAL GAP FILLING

618. LPS heptose kinase I (LPS core synthesis), EC 2.7.-.-
   ATP + heptosyl-heptosyl-kdo2-lipidA ⇌ ADP + phospho-heptosyl-heptosyl-kdo2-lipidA  (cytosol)
   Genes: INITIAL GAP FILLING

619. heptosyltransferase III (LPS core synthesis), EC 2.4.1.-
   ADP-L-glycero-D-manno-heptose + phospho-heptosyl-heptosyl-kdo2-lipidA ⇌ ADP + heptosyl-phospho-heptosyl-heptosyl-kdo2-lipidA  (cytosol)
   Genes: INITIAL GAP FILLING

620. LPS heptose kinase II (LPS core synthesis)
   ATP + heptosyl-phospho-heptosyl-heptosyl-kdo2-lipidA ⇌ ADP + phospho-heptosyl-phospho-heptosyl-heptosyl-kdo2-lipidA  (cytosol)
   Genes: INITIAL GAP FILLING

621. 3-deoxy-D-manno-octulosonic acid transferase III (LPS core biosynthesis)
   CMP-KDO + phospho-heptosyl-phospho-heptosyl-heptosyl-kdo2-lipidA ⇌ CMP + kdo-phospho-heptosyl-phospho-heptosyl-heptosyl-kdo2-lipidA  (cytosol)
   Genes: INITIAL GAP FILLING

622. Endotoxin Synthesis (myristoyl transferase), EC 2.3.1.-
   Lauroyl-KDO2-lipid IV(A) + Myristoyl-ACP → kdo2-lipid a + ACP  (cytosol)
   Genes: INITIAL GAP FILLING

623. chorismate pyruvate-lyase (4-hydroxybenzoate-forming), EC 4.1.3.40
   Chorismate → Pyruvate + 4-Hydroxybenzoate  (cytosol)
   Genes: GAP FILLING

624. D-Arabinose-5-phosphate ketol-isomerase, EC 5.3.1.13
   D-Arabinose5-phosphate ⇌ D-Ribulose5-phosphate  (cytosol)
   Genes: GAP FILLING

625. Chorismate hydroxymutase, EC 5.4.4.2
   Chorismate ⇌ Isochorismate  (cytosol)
   Genes: GAP FILLING

626. 2-succinyl-5-enolpyruvyl-6-hydroxy-3-cyclohexene-1-carboxylate, EC 2.2.1.9
   2-Oxoglutarate + H+ + Isochorismate → CO2 + 2-Succinyl-5-enolpyruvyl-6-hydroxy-3-cyclohexene-1-carboxylate  (cytosol)
   Genes: GAP FILLING

627. 2-succinyl-6-hydroxy-2,4-cyclohexadiene-1-carboxylate synthase, EC 4.2.99.20
   2-Succinyl-5-enolpyruvyl-6-hydroxy-3-cyclohexene-1-carboxylate → Pyruvate + SHCHC  (cytosol)
   Genes: GAP FILLING

628. 3-Deoxy-D-manno-octulosonate-8-phosphate 8-phosphohydrolase, EC 3.1.3.45
   H2O + 3-Deoxy-D-manno-octulosonate8-phosphate → Phosphate + H+ + KDO  (cytosol)
   Genes: GAP FILLING

629. CTP:3-deoxy-D-manno-octulosonate cytidylyltransferase, EC 2.7.7.38
   CTP + KDO → PPi + CMP-KDO  (cytosol)
   Genes: INITIAL GAP FILLING

630. O-Succinylbenzoate:CoA ligase (AMP-forming), EC 6.2.1.26
   ATP + CoA + H+ + Succinylbenzoate → PPi + AMP + Succinylbenzoyl-CoA  (cytosol)
   Genes: GAP FILLING

631. O-Succinylbenzoyl-CoA 1,4-dihydroxy-2-naphthoate-lyase, EC 4.1.3.36
   Succinylbenzoyl-CoA → CoA + 1-4-Dihydroxy-2-naphthoate  (cytosol)
   Genes: GAP FILLING

632. 2-Octaprenyl-3-methyl-6-methoxy-1,4-benzoquinone ,NADPH2:oxygen, EC 1.14.13.-
   NADPH + O2 + 2-Octaprenyl-3-methyl-6-methoxy-1,4-benzoquinone → H2O + NADP + 2-Octaprenyl-3-methyl-5-hydroxy-6-methoxy-1,4-benzoquinone  (cytosol)
   Genes: GAP FILLING

633. pyrimidine phosphatase, EC 3.1.3.-
   H2O + 5-Amino-6--5-phosphoribitylaminouracil → Phosphate + H+ + 4--1-D-Ribitylamino-5-aminouracil  (cytosol)
   Genes: GAP FILLING

634. ZN2t4
   Zn2+ [cytosol] + H+ [extracellular] + K+ [extracellular] ⇌ Zn2+ [extracellular] + H+ [cytosol] + K+ [cytosol]
   Genes: peg.1408

635. Zinc-ABC transport, EC 3.A.1.15.-, 7.2.2.s
   H2O [cytosol] + ATP [cytosol] + Zn2+ [extracellular] → ADP [cytosol] + Phosphate [cytosol] + Zn2+ [cytosol] + H+ [cytosol]
   Genes: (peg.1098 and peg.1099 and peg.1100) or (peg.3281 and peg.3282 and peg.3283)

636. D-ribose transport out via ABC system, EC 3.A.1.2.-
   H2O [cytosol] + ATP [cytosol] + D-Ribose [cytosol] → ADP [cytosol] + Phosphate [cytosol] + H+ [cytosol] + D-Ribose [extracellular]
   Genes: (peg.1822 and peg.1823 and peg.6097) or (peg.2810 and peg.2812 and peg.6097) or (peg.4791 and peg.4792 and peg.6097) or (peg.6097 and peg.673)

637. D-Ribose ABC transport, EC 3.6.3.17
   H2O [cytosol] + ATP [cytosol] + D-Ribose [extracellular] → ADP [cytosol] + Phosphate [cytosol] + H+ [cytosol] + D-Ribose [cytosol]
   Genes: (peg.1822 and peg.1823 and peg.6097) or (peg.2810 and peg.2812 and peg.6097) or (peg.4791 and peg.4792 and peg.6097) or (peg.6097 and peg.673)

638. Copper transport via ABC system
   H2O [cytosol] + ATP [cytosol] + Cu2+ [extracellular] → ADP [cytosol] + Phosphate [cytosol] + Cu2+ [cytosol] + H+ [cytosol]
   Genes: (peg.1980) or (peg.4401) or (peg.5107) or (peg.5420) or (peg.567) or (peg.6704) or (peg.6979)

639. Copper export via ATPase, EC 3.6.3.-, 3.6.3.4, 3.A.3.-.-
   H2O [cytosol] + ATP [cytosol] + Cu2+ [cytosol] → ADP [cytosol] + Phosphate [cytosol] + Cu2+ [extracellular] + H+ [cytosol]
   Genes: (peg.1980) or (peg.4401) or (peg.5107) or (peg.5420) or (peg.567) or (peg.6704) or (peg.6979)